Glycerophospholipid metabolism in Lacticaseibacillus rhamnosus
Subsystem of Lactobacillus rhamnosus strain HCT70 (Tjmoutinho/Lactobacillus), a genome-scale metabolic model of Lacticaseibacillus rhamnosus. It holds 10 reactions and 9 genes.
The model file names no subsystems; reactions are grouped by the subsystem or pathway that their identifiers have in BiGG, VMH, KEGG or MetaCyc, so a group may be only a fragment of its pathway.

- H2O + Glycerophosphocholine -> H+ + Glycerol-3-phosphate + Choline in the cytosol. sn-Glycero-3-phosphocholine glycerophosphohydrolase (EC 3.1.4.2, 3.1.4.46), encoded by 47715_._207_._peg_._2295 or 47715_._207_._peg_._2377 or 47715_._207_._peg_._2843.
- NADP + Glycerol-3-phosphate <-> NADPH + H+ + Glycerone-phosphate in the cytosol. sn-Glycerol-3-phosphate:NADP+ 2-oxidoreductase (EC 1.1.1.94), encoded by 47715_._207_._peg_._2214 or 47715_._207_._peg_._2214.
- NAD + Glycerol-3-phosphate <-> NADH + H+ + Glycerone-phosphate in the cytosol. sn-Glycerol-3-phosphate:NAD+ 2-oxidoreductase (EC 1.1.1.8, 1.1.1.94), encoded by 47715_._207_._peg_._2214 or 47715_._207_._peg_._2214.
- Glycerone-phosphate + Acyl-CoA <-> CoA + Acylglycerone phosphate in the cytosol. Acyl-CoA:glycerone-phosphate O-acyltransferase (EC 2.3.1.42), encoded by 47715_._207_._peg_._54.
- FAD + H+ + Glycerol-3-phosphate <-> Glycerone-phosphate + FADH2 in the cytosol. sn-Glycerol-3-phosphate:(acceptor) 2-oxidoreductase (EC 1.1.5.3, 1.1.99.5), encoded by 47715_._207_._peg_._3002.
- CTP + Glycerol-3-phosphate -> PPi + CDPglycerol in the cytosol. CTP:sn-glycerol-3-phosphate cytidylyltransferase (EC 2.7.7.39), no gene assigned.
- ATP + Choline <-> ADP + H+ + Phosphocholine in the cytosol. ATP:choline phosphotransferase (EC 2.7.1.32), encoded by 47715_._207_._peg_._1216.
- CTP + Phosphoethanolamine <-> PPi + CDPethanolamine in the cytosol. CTP:ethanolamine-phosphate cytidylyltransferase (EC 2.7.7.14), encoded by 47715_._207_._peg_._931.
- H2O + Glycerophosphoethanolamine -> H+ + Glycerol-3-phosphate + Aminoethanol in the cytosol. sn-Glycero-3-phosphoethanolamine glycerophosphohydrolase (EC 3.1.4.2, 3.1.4.46), encoded by 47715_._207_._peg_._2295 or 47715_._207_._peg_._2377 or 47715_._207_._peg_._2843.
- Aminoethanol -> NH3 + Acetaldehyde in the cytosol. ethanolamine ammonia-lyase (acetaldehyde-forming) (EC 4.3.1.7), encoded by 47715_._207_._peg_._2659.